xanthine and xanthosine salvage in an organism or community that the file does not name
Subsystem of filtered-Reactions.tbl (DriesClose/Validation-PaRMMoSaHN), a genome-scale metabolic model of an organism or community that the file does not name. It holds 13 reactions and 6 genes.

- Phosphate + Adenosine ⇌ Adenine + Ribose 1-phosphate in the cytosol. Adenosine:phosphate alpha-D-ribosyltransferase (EC 2.4.2.1), encoded by KDHFCO_08290. KEGG R01561; MetaNetX MNXR103343.
- Phosphate + Deoxyadenosine ⇌ Adenine + deoxyribose-1-phosphate in the cytosol. Deoxyadenosine:orthophosphate ribosyltransferase (EC 2.4.2.1), encoded by KDHFCO_08290. KEGG R02557; MetaNetX MNXR103344.
- Phosphate + Deoxyguanosine ⇌ Guanine + deoxyribose-1-phosphate in the cytosol. Deoxyguanosine:orthophosphate ribosyltransferase (EC 2.4.2.2, 2.4.2.4), encoded by KDHFCO_05560 or KDHFCO_08290. KEGG R01969; MetaNetX MNXR103346.
- PRPP + Guanine → PPi + H+ + GMP in the cytosol. GMP:diphosphate 5-phospho-alpha-D-ribosyltransferase (EC 2.4.2.7), encoded by KDHFCO_00090 or KDHFCO_03220 or KDHFCO_05205 or KDHFCO_07060. KEGG R01229; MetaNetX MNXR100409.
- Phosphate + Guanosine ⇌ Ribose 1-phosphate + Guanine in the cytosol. guanosine:phosphate alpha-D-ribosyltransferase (EC 2.4.2.1), encoded by KDHFCO_08290. KEGG R02147; MetaNetX MNXR103345.
- Phosphate + Inosine ⇌ Ribose 1-phosphate + HYXN in the cytosol. inosine:phosphate alpha-D-ribosyltransferase (EC 2.4.2.1), encoded by KDHFCO_08290. KEGG R01863; MetaNetX MNXR103347.
- Phosphate + Deoxyinosine ⇌ HYXN + deoxyribose-1-phosphate in the cytosol. Deoxyinosine:orthophosphate ribosyltransferase (EC 2.4.2.2, 2.4.2.4), encoded by KDHFCO_05560 or KDHFCO_08290. KEGG R02748; MetaNetX MNXR103348.
- Phosphate + Deoxyuridine ⇌ Uracil + deoxyribose-1-phosphate in the cytosol. deoxyuridine:orthophosphate 2-deoxy-D-ribosyltransferase (EC 2.4.2.2, 2.4.2.4), encoded by KDHFCO_05560 or KDHFCO_08290. KEGG R02484; MetaNetX MNXR97818.
- Phosphate + Nebularine ⇌ Ribose 1-phosphate + Purine in the cytosol. purine-nucleoside:phosphate ribosyltransferase (EC 2.4.2.1), encoded by KDHFCO_08290. KEGG R08368; MetaNetX MNXR103350.
- Phosphate + N-Ribosylnicotinamide → H+ + Ribose 1-phosphate + Nicotinamide in the cytosol. N-Ribosylnicotinamide:orthophosphate ribosyltransferase (EC 2.4.2.1), encoded by KDHFCO_08290. KEGG R02294; MetaNetX MNXR103048.
- Phosphate + Nicotinate D-ribonucleoside → H+ + Ribose 1-phosphate + Niacin in the cytosol. Nicotinate D-ribonucleoside:orthophosphate ribosyltransferase (EC 2.4.2.1), encoded by KDHFCO_08290. KEGG R02295; MetaNetX MNXR102011.
- Phosphate + Xanthosine → Ribose 1-phosphate + XAN in the cytosol. Xanthosine:orthophosphate ribosyltransferase (EC 2.4.2.1), encoded by KDHFCO_08290. KEGG R02297; MetaNetX MNXR103349.
- PRPP + XAN → PPi + H+ + XMP in the cytosol. XMP:pyrophosphate phosphoribosyltransferase (EC 2.4.2.22), encoded by KDHFCO_00090 or KDHFCO_05205 or KDHFCO_07060. KEGG R02142; MetaNetX MNXR105243.

Genes: KDHFCO_00090, KDHFCO_03220, KDHFCO_05205, KDHFCO_07060, KDHFCO_08290, KDHFCO_05560